Path2Models BMID000000140972: Pentose phosphate pathway
Organism: Cupriavidus necator (strain ATCC 43291 / DSM 13513 / N-1)
28 reactions and 61 genes.
The model assigns no subsystems; reactions are grouped by the KEGG pathway of their KEGG reaction, so a group may be only a fragment of its pathway. Arrows are two-way because the pipeline did not curate directions.

- D-fructofuranose 1,6-bisphosphate(4-) ⇌ D-glyceraldehyde 3-phosphate + glycerone phosphate in the intracellular. D-fructose-1,6-bisphosphate D-glyceraldehyde-3-phosphate-lyase (glycerone-phosphate-forming) (EC 4.1.2.13), encoded by fba [CNE_1c05950] or CNE_RS19620 [CNE_2c03050] or fba [CNE_2c13420] or MetaCyc_GH0Z_595_MONOMER or MetaCyc_GH0Z_4005_MONOMER or MetaCyc_GH0Z_5031_MONOMER.
- pyruvate + D-glyceraldehyde 3-phosphate ⇌ 2-dehydro-3-deoxy-6-phosphonato-D-gluconate(3-) in the intracellular. 2-dehydro-3-deoxy-D-gluconate-6-phosphate D-glyceraldehyde-3-phosphate-lyase (EC 4.1.2.-, 4.1.2.14), encoded by CNE_RS23850 [CNE_2c11840] or MetaCyc_GH0Z_4873_MONOMER.
- H(+) + 2-dehydro-3-deoxy-6-phosphonato-D-gluconate(3-) + ADP ⇌ ATP + 2-dehydro-3-deoxy-D-gluconate in the intracellular. ATP:2-dehydro-3-deoxy-D-gluconate 6-phosphotransferase (EC 2.7.1.45), encoded by CNE_RS23845 [CNE_2c11830] or CNE_RS26625 [CNE_2c17530] or MetaCyc_GH0Z_4872_MONOMER.
- H2O + 2-dehydro-3-deoxy-6-phosphonato-D-gluconate(3-) ⇌ 6-phosphonatooxy-D-gluconate in the intracellular. 6-Phospho-D-gluconate hydro-lyase(2-dehydro-3-deoxy-6-phospho-D-gluconate-forming) (EC 4.2.1.12), encoded by edd [CNE_1c11240] or edd [CNE_2c24770] or MetaCyc_GH0Z_1124_MONOMER or MetaCyc_GH0Z_6156_MONOMER.
- H2O + 6-O-phosphono-D-glucono-1,5-lactone ⇌ H(+) + 6-phosphonatooxy-D-gluconate in the intracellular. 6-Phospho-D-glucono-1,5-lactone lactonohydrolase (EC 3.1.1.31), encoded by pgl [CNE_2c24750] or MetaCyc_GH0Z_6154_MONOMER.
- H(+) + 6-phosphonatooxy-D-gluconate + ADP ⇌ ATP + D-gluconate in the intracellular. ATP:D-Gluconate 6-phosphotransferase (EC 2.7.1.12), encoded by CNE_RS05480 [CNE_1c11250] or MetaCyc_GH0Z_1125_MONOMER.
- H2O + D-glucono-1,5-lactone ⇌ H(+) + D-gluconate in the intracellular. D-Glucono-1,5-lactone lactonohydrolase (EC 3.1.1.17), encoded by CNE_RS14460 [CNE_1c29660] or CNE_RS20015 [CNE_2c03890] or MetaCyc_GH0Z_6718_MONOMER or MetaCyc_GH0Z_2966_MONOMER or MetaCyc_GH0Z_4088_MONOMER.
- H(+) + 2-dehydro-D-gluconate + NADPH ⇌ D-gluconate + NADP(+) in the intracellular. D-gluconate:NADP+ 2-oxidoreductase (EC 1.1.1.215), no gene assigned.
- H(+) + 6-O-phosphono-D-glucono-1,5-lactone + NADPH ⇌ NADP(+) + beta-D-glucose 6-phosphate(2-) in the intracellular. D-glucose-6-phosphate:NADP+ 1-oxidoreductase (EC 1.1.1.49), encoded by zwf [CNE_1c03290] or zwf [CNE_2c15000] or zwf [CNE_2c24760] or MetaCyc_GH0Z_329_MONOMER or MetaCyc_GH0Z_5189_MONOMER or MetaCyc_GH0Z_6155_MONOMER.
- alpha-D-glucose 6-phosphate(2-) ⇌ beta-D-glucose 6-phosphate(2-) in the intracellular. alpha-D-Glucose 6-phosphate ketol-isomerase (EC 5.1.3.15, 5.3.1.9), encoded by pgi [CNE_1c15270] or pgi [CNE_2c15010].
- CO(2) + D-ribulose 5-phosphate(2-) + NADPH ⇌ 6-phosphonatooxy-D-gluconate + NADP(+) in the intracellular. 6-phospho-D-gluconate:NADP+ 2-oxidoreductase (decarboxylating) (EC 1.1.1.-, 1.1.1.44), encoded by MetaCyc_GH0Z_7779_MONOMER or MetaCyc_GH0Z_7337_MONOMER or MetaCyc_GH0Z_7465_MONOMER.
- H(+) + 6-phospho-2-dehydro-D-gluconate(3-) + NADPH ⇌ 6-phosphonatooxy-D-gluconate + NADP(+) in the intracellular. 6-phospho-D-gluconate:NADP+ 2-oxidoreductase (EC 1.1.1.43), encoded by MetaCyc_GH0Z_5441_MONOMER.
- H(+) + D-glucono-1,5-lactone + NADPH ⇌ beta-D-glucose + NADP(+) in the intracellular. beta-D-Glucose:NADP+ 1-oxoreductase (EC 1.1.1.119, 1.1.1.47), encoded by MetaCyc_GH0Z_4021_MONOMER or MetaCyc_GH0Z_4214_MONOMER or MetaCyc_GH0Z_841_MONOMER.
- sedoheptulose 7-phosphate(2-) + D-glyceraldehyde 3-phosphate ⇌ D-xylulose 5-phosphate(2-) + D-ribose 5-phosphate in the intracellular. Sedoheptulose-7-phosphate:D-glyceraldehyde-3-phosphate glycolaldehyde transferase (EC 2.2.1.1), encoded by tkt [CNE_1c31030] or tkt [CNE_2c13460] or CNE_RS33800 [CNE_BB1p07970] or CNE_RS33805 [CNE_BB1p07980] or MetaCyc_GH0Z_6955_MONOMER or MetaCyc_GH0Z_3103_MONOMER or MetaCyc_GH0Z_5035_MONOMER.
- H(+) + AMP + 5-phosphoribosyl diphosphate ⇌ ATP + D-ribose 5-phosphate in the intracellular. ATP:D-ribose-5-phosphate diphosphotransferase (EC 2.7.6.1), encoded by CNE_RS01910 [CNE_1c03890] or MetaCyc_GH0Z_389_MONOMER.
- D-ribulose 5-phosphate(2-) ⇌ D-ribose 5-phosphate in the intracellular. D-ribose-5-phosphate aldose-ketose-isomerase (EC 5.3.1.20, 5.3.1.6), encoded by rpiA [CNE_1c22550] or MetaCyc_GH0Z_2256_MONOMER.
- alpha-D-ribose 1-phosphate(2-) ⇌ D-ribose 5-phosphate in the intracellular. D-Ribose 1,5-phosphomutase (EC 5.4.2.2, 5.4.2.7), encoded by CNE_RS13765 [CNE_1c28230].
- D-xylulose 5-phosphate(2-) ⇌ D-ribulose 5-phosphate(2-) in the intracellular. D-Ribulose-5-phosphate 3-epimerase (EC 5.1.3.1), encoded by rpe [CNE_1c32540] or rpe [CNE_2c13490] or MetaCyc_GH0Z_3254_MONOMER or MetaCyc_GH0Z_5038_MONOMER.
- D-xylulose 5-phosphate(2-) + D-erythrose 4-phosphate(2-) ⇌ D-glyceraldehyde 3-phosphate + beta-D-fructofuranose 6-phosphate(2-) in the intracellular. D-Fructose 6-phosphate:D-glyceraldehyde-3-phosphate glycolaldehyde transferase (EC 2.2.1.1), encoded by tkt [CNE_1c31030] or tkt [CNE_2c13460] or CNE_RS33800 [CNE_BB1p07970] or CNE_RS33805 [CNE_BB1p07980] or MetaCyc_GH0Z_6955_MONOMER or MetaCyc_GH0Z_3103_MONOMER or MetaCyc_GH0Z_5035_MONOMER.
- D-erythrose 4-phosphate(2-) + beta-D-fructofuranose 6-phosphate(2-) ⇌ sedoheptulose 7-phosphate(2-) + D-glyceraldehyde 3-phosphate in the intracellular. sedoheptulose-7-phosphate:D-glyceraldehyde-3-phosphate glyceronetransferase (EC 2.2.1.2), encoded by tal [CNE_1c22560] or MetaCyc_GH0Z_2255_MONOMER.
- H2O + D-fructofuranose 1,6-bisphosphate(4-) ⇌ beta-D-fructofuranose 6-phosphate(2-) + phosphate in the intracellular. D-Fructose-1,6-bisphosphate 1-phosphohydrolase (EC 3.1.3.11), encoded by CNE_RS04570 [CNE_1c09420] or CNE_RS24650 [CNE_2c13480] or MetaCyc_GH0Z_942_MONOMER or MetaCyc_GH0Z_5037_MONOMER.
- beta-D-fructofuranose 6-phosphate(2-) ⇌ alpha-D-glucose 6-phosphate(2-) in the intracellular. alpha-D-Glucose 6-phosphate ketol-isomerase (EC 5.3.1.9), encoded by pgi [CNE_1c15270] or pgi [CNE_2c15010] or MetaCyc_GH0Z_331_MONOMER or MetaCyc_GH0Z_332_MONOMER or MetaCyc_GH0Z_1527_MONOMER or MetaCyc_GH0Z_5190_MONOMER.
- H(+) + D-fructofuranose 1,6-bisphosphate(4-) + ADP ⇌ ATP + beta-D-fructofuranose 6-phosphate(2-) in the intracellular. ATP:D-fructose-6-phosphate 1-phosphotransferase (EC 2.7.1.11), encoded by CNE_RS04570 [CNE_1c09420] or CNE_RS24650 [CNE_2c13480].
- H(+) + AMP + D-fructofuranose 1,6-bisphosphate(4-) ⇌ ADP + beta-D-fructofuranose 6-phosphate(2-) in the intracellular. ADP:D-fructose-6-phosphate 1-phosphotransferase (EC 2.7.1.146), encoded by CNE_RS04570 [CNE_1c09420] or CNE_RS24650 [CNE_2c13480].
- 5-phosphoribosyl diphosphate + ADP ⇌ ATP + alpha-D-ribose 1,5-bisphosphate in the intracellular. ATP:ribose-1,5-bisphosphate phosphotransferase (EC 2.7.4.23), encoded by phnN [CNE_2c12620].
- H(+) + 2-phospho-D-glycerate + ADP ⇌ D-glycerate + ATP in the intracellular. ATP:(R)-glycerate 2-phosphotransferase (EC 2.7.1.165, 2.7.1.31), encoded by MetaCyc_GH0Z_3550_MONOMER.
- H(+) + 6-phospho-2-dehydro-D-gluconate(3-) + ADP ⇌ ATP + 2-dehydro-D-gluconate in the intracellular. ATP:2-dehydro-D-gluconate 6-phosphate (EC 2.7.1.13), encoded by MetaCyc_GH0Z_5440_MONOMER.
- AH2 + D-glucono-1,5-lactone ⇌ D-glucopyranose + an oxidized electron acceptor in the intracellular. D-glucose:acceptor 1-oxidoreductase (EC 1.1.99.10, 1.1.99.35), encoded by MetaCyc_GH0Z_4021_MONOMER or MetaCyc_GH0Z_4214_MONOMER or MetaCyc_GH0Z_841_MONOMER.